Pathway: Pantothenate and CoA biosynthesis - Variovorax sp. PAMC26660
KEGG pathway vaz00770
Organism: Variovorax sp. PAMC26660 (Prokaryotes > Bacteria > Betaproteobacteria > Variovorax)
Genes are placed on KEGG's reference pathway by orthology. The organism may not use every step.
Only part of this genome's gene assignments is listed here.
Class: Metabolism > Metabolism of cofactors and vitamins

[Coenzyme A biosynthesis, pantothenate => CoA (module M00120, complete in this genome)]
Step 1: Pantothenate => D-4'-Phosphopantothenate. Reaction R03018.
Step 2: D-4'-Phosphopantothenate => (R)-4'-Phosphopantothenoyl-L-cysteine. CTP + D-4'-Phosphopantothenate + L-Cysteine <=> CMP + Diphosphate + (R)-4'-Phosphopantothenoyl-L-cysteine (R04231, EC 6.3.2.5). Catalysed by phosphopantothenoylcysteine decarboxylase / phosphopantothenate---cysteine ligase: coaBC (H7F35_23795).
Step 3: (R)-4'-Phosphopantothenoyl-L-cysteine => Pantetheine 4'-phosphate. (R)-4'-Phosphopantothenoyl-L-cysteine <=> Pantetheine 4'-phosphate + CO2 (R03269, EC 4.1.1.36). Catalysed by phosphopantothenoylcysteine decarboxylase / phosphopantothenate---cysteine ligase: coaBC.
Step 4: Pantetheine 4'-phosphate <=> Dephospho-CoA. ATP + Pantetheine 4'-phosphate <=> Diphosphate + Dephospho-CoA (R03035, EC 2.7.7.3). Catalysed by pantetheine-phosphate adenylyltransferase: coaD (H7F35_06425).
Step 5: Dephospho-CoA => CoA. Reaction R00130.

[Further reactions]
  3-Methyl-2-oxobutanoic acid => 2-Dehydropantoate. 5,10-Methylenetetrahydrofolate + 3-Methyl-2-oxobutanoic acid + H2O <=> Tetrahydrofolate + 2-Dehydropantoate (R01226, EC 2.1.2.11). Catalysed by 3-methyl-2-oxobutanoate hydroxymethyltransferase: panB (H7F35_04720).
  L-Valine <=> 3-Methyl-2-oxobutanoic acid. L-Valine + 2-Oxoglutarate <=> 3-Methyl-2-oxobutanoic acid + L-Glutamate (R01214, EC 2.6.1.42). Catalysed by branched-chain amino acid aminotransferase: H7F35_13375.
  3-Aminopropanal => beta-Alanine. 3-Aminopropanal + NAD+ + H2O <=> beta-Alanine + NADH + H+ (R00904, EC 1.2.1.3). Catalysed by aldehyde dehydrogenase (NAD+): H7F35_03075, H7F35_06985, H7F35_21830, H7F35_27510.
  Pyruvate => (S)-2-Acetolactate. (S)-2-Acetolactate + CO2 <=> 2 Pyruvate (R00226, EC 2.2.1.6). Catalysed by acetolactate synthase I/II/III large subunit: H7F35_13725, H7F35_25285, ilvB (H7F35_26425), H7F35_27660, H7F35_33980; acetolactate synthase I/III small subunit: ilvN (H7F35_27665).
  (S)-2-Acetolactate => (R)-2,3-Dihydroxy-3-methylbutanoate. (R)-2,3-Dihydroxy-3-methylbutanoate + NADP+ <=> (S)-2-Acetolactate + NADPH + H+ (R04439, EC 1.1.1.86). Catalysed by ketol-acid reductoisomerase: ilvC (H7F35_27675).
  (R)-2,3-Dihydroxy-3-methylbutanoate => 3-Methyl-2-oxobutanoic acid. (R)-2,3-Dihydroxy-3-methylbutanoate <=> 3-Methyl-2-oxobutanoic acid + H2O (R04441, EC 4.2.1.9). Catalysed by dihydroxy-acid dehydratase: H7F35_13270, ilvD (H7F35_33090), H7F35_34245.
  5,6-Dihydrouracil <=> Uracil. 5,6-Dihydrouracil + NAD+ <=> Uracil + NADH + H+ (R00977, EC 1.3.1.1). Catalysed by dihydropyrimidine dehydrogenase (NAD+) subunit PreA: preA (H7F35_05370).
  5,6-Dihydrouracil => 3-Ureidopropionate. 5,6-Dihydrouracil + H2O <=> 3-Ureidopropionate (R02269, EC 3.5.2.2). Catalysed by dihydropyrimidinase: hydA (H7F35_05380).

[Modules complete in this genome]
  Valine/isoleucine biosynthesis, pyruvate => valine / 2-oxobutanoate => isoleucine (M00019)
  Pyrimidine degradation, uracil => beta-alanine, thymine => 3-aminoisobutanoate (M00046)
  Coenzyme A biosynthesis, pantothenate => CoA (M00120)
